Path2Models BMID000000140821: Xylene degradation
Organism: Alkaliphilus oremlandii (strain OhILAs)
1 reaction and 4 genes.
The model assigns no subsystems; reactions are grouped by the KEGG pathway of their KEGG reaction, so a group may be only a fragment of its pathway. Arrows are two-way because the pipeline did not curate directions.

1. acetaldehyde:NAD+ oxidoreductase (CoA-acetylating), EC 1.2.1.10
   H(+) + NADH(2-) + acetyl-CoA(4-) <=> CoA + acetaldehyde + NAD(+)  (intracellular)
   Genes: Clos_2387 or MetaCyc_GHBG_652_MONOMER or MetaCyc_GHBG_826_MONOMER or MetaCyc_GHBG_2448_MONOMER